Cardiolipin Biosynthesis CL(8:0/i-14:0/17:0/i-24:0) (SMP0497092)

Organism: Mus musculus
Category: Metabolite Pathway / Metabolic

Description:
Cardiolipin (CL) is an important component of the inner mitochondrial membrane where it constitutes about 20% of the total lipid composition. It is essential for the optimal function of numerous enzymes that are involved in mitochondrial energy metabolism (Wikipedia). Cardiolipin biosynthesis occurs mainly in the mitochondria, but there also exists an alternative synthesis route for CDP-diacylglycerol that takes place in the endoplasmic reticulum. This second route may supplement this pathway. All membrane-localized enzymes are coloured dark green in the image. First, dihydroxyacetone phosphate (or glycerone phosphate) from glycolysis is used by the cytosolic enzyme glycerol-3-phosphate dehydrogenase [NAD(+)] to synthesize sn-glycerol 3-phosphate. Second, the mitochondrial outer membrane enzyme glycerol-3-phosphate acyltransferase esterifies an acyl-group to the sn-1 position of sn-glycerol 3-phosphate to form 1-acyl-sn-glycerol 3-phosphate (lysophosphatidic acid or LPA). Third, the enzyme 1-acyl-sn-glycerol-3-phosphate acyltransferase converts LPA into phosphatidic acid (PA or 1,2-diacyl-sn-glycerol 3-phosphate) by esterifying an acyl-group to the sn-2 position of the glycerol backbone. PA is then transferred to the inner mitochondrial membrane to continue cardiolipin synthesis. Fourth, magnesium-dependent phosphatidate cytidylyltransferase catalyzes the conversion of PA into CDP-diacylglycerol. Fifth, CDP-diacylglycerol--glycerol-3-phosphate 3-phosphatidyltransferase synthesizes phosphatidylglycerophosphate (PGP). Sixth, phosphatidylglycerophosphatase and protein-tyrosine phosphatase dephosphorylates PGP to form phosphatidylglycerol (PG). Last, cardiolipin synthase catalyzes the synthesis of cardiolipin by transferring a phosphatidyl group from a second CDP-diacylglycerol to PG. It requires a divalent metal cation cofactor.

Proteins:
Glycerol-3-phosphate dehydrogenase [NAD(+)], cytoplasmic (Gpd1, P13707); Glycerol-3-phosphate dehydrogenase [NAD(+)], cytoplasmic (Gpd1, Q5DTS5); 1-Acyl-sn-glycerol-3-phosphate acyltransferase epsilon (Agpat5, Q9D1E8); 1-acyl-sn-glycerol-3-phosphate acyltransferase epsilon (Agpat5, Q8CGN6); Phosphatidate cytidylyltransferase 2 (Cds2, Q99L43); Phosphatidate cytidylyltransferase 2 (Cds2, Q6NSU1); CDP-diacylglycerol--glycerol-3-phosphate 3-phosphatidyltransferase, mitochondrial (Pgs1, Q8BHF7); CDP-diacylglycerol--glycerol-3-phosphate 3-phosphatidyltransferase, mitochondrial (Pgs1, Q8R4R7); Phosphatidylglycerophosphatase and protein-tyrosine phosphatase 1 (Ptpmt1, Q66GT5); Phosphatidylglycerophosphatase and protein-tyrosine phosphatase 1 (Ptpmt1, Q9D622); Glycerol-3-phosphate acyltransferase; Cardiolipin synthase

Genes in the diagram:
Gpam, Crls1

Metabolites:
Coenzyme A; Cytidine monophosphate; Cytidine triphosphate; Dihydroxyacetone phosphate; Glycerol 3-phosphate; Hydrogen Ion; Isotetradecanoyl-CoA; LysoPA(8:0/0:0); NAD; NADH; Octanoyl-CoA; PA(8:0/i-14:0); PG(16:0/16:0); Phosphate; Pyrophosphate; Water

Reactions among these elements:
1. Dihydroxyacetone phosphate + NADH => Glycerol 3-phosphate + NAD; catalysed by Glycerol-3-phosphate dehydrogenase [NAD(+)], cytoplasmic (Gpd1)
2. Octanoyl-CoA + Glycerol 3-phosphate => Coenzyme A + LysoPA(8:0/0:0); catalysed by Glycerol-3-phosphate acyltransferase (Gpam)
3. LysoPA(8:0/0:0) + Isotetradecanoyl-CoA => Coenzyme A + PA(8:0/i-14:0); catalysed by 1-Acyl-sn-glycerol-3-phosphate acyltransferase epsilon

References:
PMID 3027100, PMID 3755721, PMID 3015943, PMID 1721057, PMID 16682971, PMID 16141072